# Cardiolipin Biosynthesis CL(10:0/13:0/21:0/i-21:0) (SMP0177148, PW178840)

Organism: Homo sapiens
Category: Metabolite Pathway / Metabolic

## Summary
Cardiolipin (CL) is an important component of the inner mitochondrial membrane where it constitutes about 20% of the total lipid composition. It is essential for the optimal function of numerous enzymes that are involved in mitochondrial energy metabolism (Wikipedia). Cardiolipin biosynthesis occurs mainly in the mitochondria, but there also exists an alternative synthesis route for CDP-diacylglycerol that takes place in the endoplasmic reticulum. This second route may supplement this pathway. All membrane-localized enzymes are coloured dark green in the image. First, dihydroxyacetone phosphate (or glycerone phosphate) from glycolysis is used by the cytosolic enzyme glycerol-3-phosphate dehydrogenase [NAD(+)] to synthesize sn-glycerol 3-phosphate. Second, the mitochondrial outer membrane enzyme glycerol-3-phosphate acyltransferase esterifies an acyl-group to the sn-1 position of sn-glycerol 3-phosphate to form 1-acyl-sn-glycerol 3-phosphate (lysophosphatidic acid or LPA). Third, the enzyme 1-acyl-sn-glycerol-3-phosphate acyltransferase converts LPA into phosphatidic acid (PA or 1,2-diacyl-sn-glycerol 3-phosphate) by esterifying an acyl-group to the sn-2 position of the glycerol backbone. PA is then transferred to the inner mitochondrial membrane to continue cardiolipin synthesis. Fourth, magnesium-dependent phosphatidate cytidylyltransferase catalyzes the conversion of PA into CDP-diacylglycerol. Fifth, CDP-diacylglycerol--glycerol-3-phosphate 3-phosphatidyltransferase synthesizes phosphatidylglycerophosphate (PGP). Sixth, phosphatidylglycerophosphatase and protein-tyrosine phosphatase dephosphorylates PGP to form phosphatidylglycerol (PG). Last, cardiolipin synthase catalyzes the synthesis of cardiolipin by transferring a phosphatidyl group from a second CDP-diacylglycerol to PG. It requires a divalent metal cation cofactor.

## References
PMID 16678169, PMID 21173190, PMID 22409430, PMID 16460752, PMID 24549054, PMID 7772607, PMID 14702039, PMID 17974005